Cardiolipin Biosynthesis CL(16:0/16:1(8Z)/16:1(8Z)/16:1(8Z)) (SMP0301635)

Organism: Mus musculus
Category: Metabolite Pathway / Metabolic

Summary:
Cardiolipin (CL) is an important component of the inner mitochondrial membrane where it constitutes about 20% of the total lipid composition. It is essential for the optimal function of numerous enzymes that are involved in mitochondrial energy metabolism (Wikipedia). Cardiolipin biosynthesis occurs mainly in the mitochondria, but there also exists an alternative synthesis route for CDP-diacylglycerol that takes place in the endoplasmic reticulum. This second route may supplement this pathway. All membrane-localized enzymes are coloured dark green in the image. First, dihydroxyacetone phosphate (or glycerone phosphate) from glycolysis is used by the cytosolic enzyme glycerol-3-phosphate dehydrogenase [NAD(+)] to synthesize sn-glycerol 3-phosphate. Second, the mitochondrial outer membrane enzyme glycerol-3-phosphate acyltransferase esterifies an acyl-group to the sn-1 position of sn-glycerol 3-phosphate to form 1-acyl-sn-glycerol 3-phosphate (lysophosphatidic acid or LPA). Third, the enzyme 1-acyl-sn-glycerol-3-phosphate acyltransferase converts LPA into phosphatidic acid (PA or 1,2-diacyl-sn-glycerol 3-phosphate) by esterifying an acyl-group to the sn-2 position of the glycerol backbone. PA is then transferred to the inner mitochondrial membrane to continue cardiolipin synthesis. Fourth, magnesium-dependent phosphatidate cytidylyltransferase catalyzes the conversion of PA into CDP-diacylglycerol. Fifth, CDP-diacylglycerol--glycerol-3-phosphate 3-phosphatidyltransferase synthesizes phosphatidylglycerophosphate (PGP). Sixth, phosphatidylglycerophosphatase and protein-tyrosine phosphatase dephosphorylates PGP to form phosphatidylglycerol (PG). Last, cardiolipin synthase catalyzes the synthesis of cardiolipin by transferring a phosphatidyl group from a second CDP-diacylglycerol to PG. It requires a divalent metal cation cofactor.

Reactions among these elements:
1. Dihydroxyacetone phosphate + NADH => Glycerol 3-phosphate + NAD; catalyst: Glycerol-3-phosphate dehydrogenase [NAD(+)], cytoplasmic (Gpd1)

Proteins:
Glycerol-3-phosphate dehydrogenase [NAD(+)], cytoplasmic (Gpd1, P13707); Glycerol-3-phosphate dehydrogenase [NAD(+)], cytoplasmic (Gpd1, Q5DTS5); 1-Acyl-sn-glycerol-3-phosphate acyltransferase epsilon (Agpat5, Q9D1E8); 1-acyl-sn-glycerol-3-phosphate acyltransferase epsilon (Agpat5, Q8CGN6); Phosphatidate cytidylyltransferase 2 (Cds2, Q99L43); Phosphatidate cytidylyltransferase 2 (Cds2, Q6NSU1); CDP-diacylglycerol--glycerol-3-phosphate 3-phosphatidyltransferase, mitochondrial (Pgs1, Q8BHF7); CDP-diacylglycerol--glycerol-3-phosphate 3-phosphatidyltransferase, mitochondrial (Pgs1, Q8R4R7); Phosphatidylglycerophosphatase and protein-tyrosine phosphatase 1 (Ptpmt1, Q66GT5); Phosphatidylglycerophosphatase and protein-tyrosine phosphatase 1 (Ptpmt1, Q9D622); Glycerol-3-phosphate acyltransferase; Cardiolipin synthase

Genes in the diagram:
Gpam, Crls1

Metabolites:
CDP-DG(14:0/14:0); CDP-DG(16:0/14:0); Coenzyme A; Cytidine monophosphate; Cytidine triphosphate; Dihydroxyacetone phosphate; Glycerol 3-phosphate; Hydrogen Ion; LysoPA(16:0/0:0); NAD; NADH; Oleoyl-CoA; PA(16:0/14:0); PG(16:0/16:0); PGP(16:0/14:0); Phosphate; Pyrophosphate; Tetradecanoyl-CoA ; Water

References:
PMID 3027100, PMID 3755721, PMID 3015943, PMID 1721057, PMID 16682971, PMID 16141072